A KEGG organism pathway
Organism: Dyella thiooxydans (Prokaryotes > Bacteria > other Gammaproteobacteria > Dyella) (part 3 of 3)
Genes are placed on KEGG's reference pathway by orthology. The organism may not use every step.

## Further reactions
sn-Glycerol 3-phosphate <=> 1-Acyl-sn-glycerol 3-phosphate. sn-Glycerol 3-phosphate + Acyl-CoA <=> 1-Acyl-sn-glycerol 3-phosphate + CoA (R00851, EC 2.3.1.15). Catalysed by glycerol-3-phosphate O-acyltransferase: ATSB10_26370.
sn-Glycerol 3-phosphate <=> 1-Acyl-sn-glycerol 3-phosphate. Acyl phosphate + sn-Glycerol 3-phosphate <=> 1-Acyl-sn-glycerol 3-phosphate + Orthophosphate (R12241, EC 2.3.1.275). Catalysed by acyl phosphate:glycerol-3-phosphate acyltransferase: ATSB10_14240.
D-Ribulose 5-phosphate <=> D-Xylulose 5-phosphate (R01529, EC 5.1.3.1). Catalysed by ribulose-phosphate 3-epimerase: ATSB10_24560.
2-Polyprenyl-6-methoxyphenol <=> 2-Polyprenyl-6-methoxy-1,4-benzoquinone. 2-Polyprenyl-6-methoxyphenol + Oxygen <=> 2-Polyprenyl-6-methoxy-1,4-benzoquinone + H2O (R08773, EC 1.14.13.-). Catalysed by 2-octaprenyl-6-methoxyphenol hydroxylase: ATSB10_22750.
2-Polyprenyl-6-methoxy-1,4-benzoquinone <=> 2-Polyprenyl-3-methyl-6-methoxy-1,4-benzoquinone. 2-Polyprenyl-6-methoxy-1,4-benzoquinone + S-Adenosyl-L-methionine <=> 2-Polyprenyl-3-methyl-6-methoxy-1,4-benzoquinone + S-Adenosyl-L-homocysteine (R08774). Catalysed by demethylmenaquinone methyltransferase / 2-methoxy-6-polyprenyl-1,4-benzoquinol methylase: ATSB10_26390.
2-Polyprenyl-3-methyl-6-methoxy-1,4-benzoquinone <=> 2-Polyprenyl-3-methyl-5-hydroxy-6-methoxy-1,4-benzoquinone. 2-Polyprenyl-3-methyl-6-methoxy-1,4-benzoquinone + Reduced acceptor + Oxygen <=> 2-Polyprenyl-3-methyl-5-hydroxy-6-methoxy-1,4-benzoquinone + Acceptor + H2O (R08775, EC 1.14.13.-). Catalysed by 3-demethoxyubiquinol 3-hydroxylase: ATSB10_13360, ATSB10_24350.
D-Fructose 6-phosphate <=> D-Fructose 1,6-bisphosphate. ATP + D-Fructose 6-phosphate <=> ADP + D-Fructose 1,6-bisphosphate (R00756, EC 2.7.1.11). Catalysed by ATP-dependent phosphofructokinase / diphosphate-dependent phosphofructokinase: ATSB10_34140.
D-Fructose 1,6-bisphosphate <=> Glycerone phosphate + D-Glyceraldehyde 3-phosphate (R01068, EC 4.1.2.13). Catalysed by fructose-bisphosphate aldolase, class I: ATSB10_35850.
D-Glyceraldehyde 3-phosphate <=> Glycerone phosphate (R01015, EC 5.3.1.1). Catalysed by triosephosphate isomerase (TIM): ATSB10_09090.
D-Glyceraldehyde 3-phosphate <=> 3-Phospho-D-glyceroyl phosphate. D-Glyceraldehyde 3-phosphate + Orthophosphate + NAD+ <=> 3-Phospho-D-glyceroyl phosphate + NADH + H+ (R01061, EC 1.2.1.12). Catalysed by glyceraldehyde 3-phosphate dehydrogenase (phosphorylating): ATSB10_35790.
D-Glyceraldehyde 3-phosphate + D-Fructose 6-phosphate <=> D-Erythrose 4-phosphate + D-Xylulose 5-phosphate. D-Fructose 6-phosphate + D-Glyceraldehyde 3-phosphate <=> D-Erythrose 4-phosphate + D-Xylulose 5-phosphate (R01067, EC 2.2.1.1). Catalysed by transketolase: ATSB10_35880.
D-Glyceraldehyde 3-phosphate + Sedoheptulose 7-phosphate <=> D-Xylulose 5-phosphate + D-Ribose 5-phosphate. Sedoheptulose 7-phosphate + D-Glyceraldehyde 3-phosphate <=> D-Ribose 5-phosphate + D-Xylulose 5-phosphate (R01641, EC 2.2.1.1). Catalysed by transketolase: ATSB10_35880.
D-Ribose 5-phosphate <=> 5-Phospho-alpha-D-ribose 1-diphosphate. ATP + D-Ribose 5-phosphate <=> AMP + 5-Phospho-alpha-D-ribose 1-diphosphate (R01049, EC 2.7.6.1). Catalysed by ribose-phosphate pyrophosphokinase: ATSB10_19550.
D-Ribose 5-phosphate <=> D-Ribulose 5-phosphate (R01056, EC 5.3.1.6). Catalysed by ribose 5-phosphate isomerase A: ATSB10_24320.
D-Glyceraldehyde 3-phosphate + Sedoheptulose 7-phosphate <=> D-Erythrose 4-phosphate + D-Fructose 6-phosphate. Sedoheptulose 7-phosphate + D-Glyceraldehyde 3-phosphate <=> D-Erythrose 4-phosphate + D-Fructose 6-phosphate (R08575, EC 2.2.1.2). Catalysed by transaldolase: ATSB10_25230.
D-Fructose 6-phosphate <=> D-Fructose 1,6-bisphosphate. D-Fructose 1,6-bisphosphate + H2O <=> D-Fructose 6-phosphate + Orthophosphate (R00762, EC 3.1.3.11). Catalysed by fructose-1,6-bisphosphatase I: ATSB10_29570.
D-Fructose 6-phosphate <=> D-Fructose 1,6-bisphosphate. Diphosphate + D-Fructose 6-phosphate <=> Orthophosphate + D-Fructose 1,6-bisphosphate (R00764, EC 2.7.1.90). Catalysed by ATP-dependent phosphofructokinase / diphosphate-dependent phosphofructokinase: ATSB10_34140.
2-Oxoadipate <=> Glutaryl-CoA. 2-Oxoadipate + CoA + NAD+ <=> Glutaryl-CoA + CO2 + NADH + H+ (R01933, EC 1.2.1.-). Catalysed by dihydrolipoyl dehydrogenase: ATSB10_06070, ATSB10_24740; 2-oxoglutarate dehydrogenase E2 component (dihydrolipoamide succinyltransferase): ATSB10_06080.
Glutaryl-CoA <=> Crotonoyl-CoA. Glutaryl-CoA + Electron-transferring flavoprotein <=> Crotonoyl-CoA + Reduced electron-transferring flavoprotein + CO2 (R02488, EC 1.3.8.6). Catalysed by glutaryl-CoA dehydrogenase: ATSB10_06720.
Indole <=> L-Tryptophan. L-Serine + Indole <=> L-Tryptophan + H2O (R00674, EC 4.2.1.20). Catalysed by tryptophan synthase alpha chain: ATSB10_03410; tryptophan synthase beta chain: ATSB10_03400.
S-Adenosyl-L-methionine <=> S-Adenosylmethioninamine. S-Adenosyl-L-methionine + H+ <=> S-Adenosylmethioninamine + CO2 (R00178, EC 4.1.1.50). Catalysed by S-adenosylmethionine decarboxylase: ATSB10_24360.
L-Arginine <=> Urea + L-Ornithine. L-Arginine + H2O <=> L-Ornithine + Urea (R00551, EC 3.5.3.1). Catalysed by arginase: ATSB10_35590.
L-Arginine <=> Agmatine. L-Arginine <=> Agmatine + CO2 (R00566, EC 4.1.1.19). Catalysed by arginine decarboxylase: ATSB10_30580.
Isocitrate <=> 2-Oxoglutarate. Isocitrate + NAD+ <=> 2-Oxoglutarate + CO2 + NADH + H+ (R00709, EC 1.1.1.41). Catalysed by isocitrate dehydrogenase (NAD+): ATSB10_12510.
Isocitrate <=> Oxalosuccinate. Isocitrate + NADP+ <=> Oxalosuccinate + NADPH + H+ (R01899, EC 1.1.1.42). Catalysed by isocitrate dehydrogenase: ATSB10_32570.
Oxalosuccinate <=> 2-Oxoglutarate. Oxalosuccinate <=> 2-Oxoglutarate + CO2 (R00268, EC 1.1.1.42). Catalysed by isocitrate dehydrogenase: ATSB10_32570.
(S)-Malate <=> Fumarate. (S)-Malate <=> Fumarate + H2O (R01082, EC 4.2.1.2). Catalysed by fumarate hydratase, class I: ATSB10_38140; fumarate hydratase, class II: ATSB10_06280.
D-Glucose 1-phosphate <=> alpha-D-Glucose 6-phosphate (R00959, EC 5.4.2.2). Catalysed by phosphoglucomutase: ATSB10_00710; phosphomannomutase / phosphoglucomutase: ATSB10_30710, ATSB10_36130.
alpha-D-Glucose 6-phosphate <=> beta-D-Glucose 6-phosphate (R02739, EC 5.3.1.9). Catalysed by glucose-6-phosphate isomerase: ATSB10_00700.
beta-D-Glucose 6-phosphate <=> D-Glucono-1,5-lactone 6-phosphate. beta-D-Glucose 6-phosphate + NADP+ <=> D-Glucono-1,5-lactone 6-phosphate + NADPH + H+ (R02736, EC 1.1.1.363, 1.1.1.49). Catalysed by glucose-6-phosphate 1-dehydrogenase: ATSB10_00690, ATSB10_28410.
D-Glucono-1,5-lactone 6-phosphate <=> 6-Phospho-D-gluconate. D-Glucono-1,5-lactone 6-phosphate + H2O <=> 6-Phospho-D-gluconate (R02035, EC 3.1.1.31). Catalysed by 6-phosphogluconolactonase: ATSB10_28400.
6-Phospho-D-gluconate <=> D-Ribulose 5-phosphate. 6-Phospho-D-gluconate + NADP+ <=> D-Ribulose 5-phosphate + CO2 + NADPH + H+ (R01528, EC 1.1.1.44). Catalysed by 6-phosphogluconate dehydrogenase: ATSB10_00750, ATSB10_26240.
6-Phospho-D-gluconate <=> D-Ribulose 5-phosphate. 6-Phospho-D-gluconate + NAD+ <=> D-Ribulose 5-phosphate + CO2 + NADH + H+ (R10221, EC 1.1.1.343). Catalysed by 6-phosphogluconate dehydrogenase: ATSB10_00750, ATSB10_26240.
beta-D-Glucose 6-phosphate <=> D-Glucono-1,5-lactone 6-phosphate. beta-D-Glucose 6-phosphate + NAD+ <=> D-Glucono-1,5-lactone 6-phosphate + NADH + H+ (R10907, EC 1.1.1.363). Catalysed by glucose-6-phosphate 1-dehydrogenase: ATSB10_00690, ATSB10_28410.
alpha-D-Glucose 6-phosphate <=> beta-D-Fructose 6-phosphate (R02740, EC 5.3.1.9). Catalysed by glucose-6-phosphate isomerase: ATSB10_00700.
alpha-D-Glucose 6-phosphate <=> D-Fructose 6-phosphate (R13199, EC 5.3.1.9). Catalysed by glucose-6-phosphate isomerase: ATSB10_00700.
D-Glucose 1-phosphate <=> D-Glucose 6-phosphate (R08639, EC 5.4.2.2). Catalysed by phosphoglucomutase: ATSB10_00710; phosphomannomutase / phosphoglucomutase: ATSB10_30710, ATSB10_36130.
D-Glucose 6-phosphate <=> D-Glucose. ATP + D-Glucose <=> ADP + D-Glucose 6-phosphate (R00299, EC 2.7.1.2). Catalysed by glucokinase: ATSB10_26070, ATSB10_31400.
D-Gluconic acid <=> 6-Phospho-D-gluconate. ATP + D-Gluconic acid <=> ADP + 6-Phospho-D-gluconate (R01737, EC 2.7.1.12). Catalysed by gluconokinase: ATSB10_28910.
D-Glucose <=> D-Glucono-1,5-lactone. D-Glucose + Ubiquinone <=> D-Glucono-1,5-lactone + Ubiquinol (R06620, EC 1.1.5.2). Catalysed by quinoprotein glucose dehydrogenase: ATSB10_10580.
D-Glucose 6-phosphate <=> D-Fructose 6-phosphate (R00771, EC 5.3.1.9). Catalysed by glucose-6-phosphate isomerase: ATSB10_00700.
1D-myo-Inositol 3-phosphate <=> myo-Inositol. 1D-myo-Inositol 3-phosphate + H2O <=> myo-Inositol + Orthophosphate (R01187, EC 3.1.3.25). Catalysed by myo-inositol-1(or 4)-monophosphatase: ATSB10_00050.
Starch <=> Maltose + Dextrin. Starch <=> Dextrin + Maltose (R02112, EC 3.2.1.1). Catalysed by alpha-amylase: ATSB10_00580.
Maltodextrin <=> Maltose. Maltodextrin + H2O <=> Maltose (R11262, EC 3.2.1.1). Catalysed by alpha-amylase: ATSB10_00580.
alpha,alpha-Trehalose <=> D-Glucose. alpha,alpha-Trehalose + H2O <=> 2 D-Glucose (R00010, EC 3.2.1.28). Catalysed by alpha,alpha-trehalase: ATSB10_25470, ATSB10_31000.
L-Homoserine <=> O-Succinyl-L-homoserine. Succinyl-CoA + L-Homoserine <=> CoA + O-Succinyl-L-homoserine (R01777, EC 2.3.1.46). Catalysed by homoserine O-acetyltransferase/O-succinyltransferase: ATSB10_07270, ATSB10_36690.
O-Succinyl-L-homoserine <=> Succinate + L-Cystathionine. O-Succinyl-L-homoserine + L-Cysteine <=> L-Cystathionine + Succinate (R03260, EC 2.5.1.48). Catalysed by cystathionine gamma-synthase: ATSB10_36700.
Succinate <=> Succinyl-CoA. ATP + Succinate + CoA <=> ADP + Orthophosphate + Succinyl-CoA (R00405, EC 6.2.1.5). Catalysed by succinyl-CoA synthetase alpha subunit: ATSB10_22390; succinyl-CoA synthetase beta subunit: ATSB10_22400.
Succinate <=> Fumarate. Quinone + Succinate <=> Hydroquinone + Fumarate (R02164, EC 1.3.5.1). Catalysed by succinate dehydrogenase flavoprotein subunit: ATSB10_07540; succinate dehydrogenase iron-sulfur subunit: ATSB10_07550; succinate dehydrogenase cytochrome b subunit: ATSB10_07520; succinate dehydrogenase membrane anchor subunit: ATSB10_07530.
L-Threonine <=> Glycine. L-Threonine <=> Glycine + Acetaldehyde (R00751, EC 4.1.2.48). Catalysed by threonine aldolase: ATSB10_37030.
L-Threonine <=> 2-Oxobutanoate. L-Threonine <=> 2-Oxobutanoate + Ammonia (R00996, EC 4.3.1.19). Catalysed by threonine dehydratase: ATSB10_30970, ATSB10_31150.
beta-Citronellol <=> (R)-(+)-Citronellal. beta-Citronellol + NAD+ <=> (R)-(+)-Citronellal + NADH + H+ (R10125, EC 1.1.1.-). Catalysed by citronellol/citronellal dehydrogenase: ATSB10_34210.
Penicillin <=> 6-Aminopenicillanate. Penicillin + H2O <=> Carboxylate + 6-Aminopenicillanate (R02170, EC 3.5.1.11). Catalysed by penicillin G amidase: ATSB10_18540.
Penicillin <=> Penicilloic acid. Penicillin + H2O <=> Penicilloic acid (R06363, EC 3.5.2.6). Catalysed by beta-lactamase class A: ATSB10_08850, ATSB10_32590.
Fe-coproporphyrin III <=> Coproporphyrin III. Fe-coproporphyrin III + 2 H+ <=> Coproporphyrin III + Fe2+ (R11329, EC 4.99.1.9). Catalysed by protoporphyrin/coproporphyrin ferrochelatase: ATSB10_33120.
Aminofructose 6-phosphate <=> Iminoerythrose 4-phosphate. Aminofructose 6-phosphate + D-Ribose 5-phosphate <=> Iminoerythrose 4-phosphate + Sedoheptulose 7-phosphate (R06590, EC 2.2.1.1). Catalysed by transketolase: ATSB10_35880.
AMP <=> ADP. ATP + AMP <=> 2 ADP (R00127, EC 2.7.4.3). Catalysed by adenylate kinase: ATSB10_34150.
IMP <=> 1-(5'-Phosphoribosyl)-5-formamido-4-imidazolecarboxamide. IMP + H2O <=> 1-(5'-Phosphoribosyl)-5-formamido-4-imidazolecarboxamide (R01127, EC 3.5.4.10). Catalysed by phosphoribosylaminoimidazolecarboxamide formyltransferase / IMP cyclohydrolase: ATSB10_33720.
IMP <=> Xanthosine 5'-phosphate. IMP + NAD+ + H2O <=> Xanthosine 5'-phosphate + NADH + H+ (R01130, EC 1.1.1.205). Catalysed by IMP dehydrogenase: ATSB10_10800.
Xanthosine 5'-phosphate <=> Xanthine. Xanthosine 5'-phosphate + Diphosphate <=> Xanthine + 5-Phospho-alpha-D-ribose 1-diphosphate (R02142, EC 2.4.2.8). Catalysed by hypoxanthine phosphoribosyltransferase: ATSB10_08480.
Xanthosine 5'-phosphate <=> Xanthosine. Xanthosine 5'-phosphate + H2O <=> Xanthosine + Orthophosphate (R02719, EC 3.1.3.5). Catalysed by 5'-nucleotidase: ATSB10_11480; 5'/3'-nucleotidase: ATSB10_07990.
L-Asparagine <=> L-Aspartate. L-Asparagine + H2O <=> L-Aspartate + Ammonia (R00485, EC 3.5.1.1). Catalysed by L-asparaginase: ATSB10_19680; L-asparaginase / beta-aspartyl-peptidase: ATSB10_21410.
Sulfate <=> Adenylyl sulfate. ATP + Sulfate <=> Diphosphate + Adenylyl sulfate (R00529, EC 2.7.7.4). Catalysed by bifunctional enzyme CysN/CysC: ATSB10_35770; sulfate adenylyltransferase subunit 2: ATSB10_31980, ATSB10_35760.
L-Asparagine <=> L-Aspartate. ATP + L-Aspartate + L-Glutamine + H2O <=> AMP + Diphosphate + L-Asparagine + L-Glutamate (R00578, EC 6.3.5.4). Catalysed by asparagine synthase (glutamine-hydrolysing): ATSB10_04700, ATSB10_09300, ATSB10_15070.
N-Acetylornithine <=> L-Ornithine. N-Acetylornithine + H2O <=> Acetate + L-Ornithine (R00669, EC 3.5.1.16). Catalysed by acetylornithine deacetylase: ATSB10_16340.
Ethanol <=> Acetaldehyde. Ethanol + NADP+ <=> Acetaldehyde + NADPH + H+ (R00746, EC 1.1.1.2). Catalysed by alcohol dehydrogenase (NADP+): ATSB10_10110; alcohol dehydrogenase (NADP+): ATSB10_08650.
Ethanol <=> Acetaldehyde. Ethanol + NAD+ <=> Acetaldehyde + NADH + H+ (R00754, EC 1.1.1.1). Catalysed by S-(hydroxymethyl)glutathione dehydrogenase / alcohol dehydrogenase: ATSB10_32690; alcohol dehydrogenase, propanol-preferring: ATSB10_10310.
5-Phosphoribosylamine <=> 5-Phospho-alpha-D-ribose 1-diphosphate. 5-Phosphoribosylamine + Diphosphate + L-Glutamate <=> L-Glutamine + 5-Phospho-alpha-D-ribose 1-diphosphate + H2O (R01072, EC 2.4.2.14). Catalysed by amidophosphoribosyltransferase: ATSB10_05330.
L-Leucine <=> 4-Methyl-2-oxopentanoate. L-Leucine + H2O + NAD+ <=> 4-Methyl-2-oxopentanoate + Ammonia + NADH + H+ (R01088, EC 1.4.1.9). Catalysed by leucine dehydrogenase: ATSB10_15200.
L-Leucine <=> 4-Methyl-2-oxopentanoate. L-Leucine + 2-Oxoglutarate <=> 4-Methyl-2-oxopentanoate + L-Glutamate (R01090, EC 2.6.1.42). Catalysed by branched-chain amino acid aminotransferase: ATSB10_23460, ATSB10_31230.
Butanoyl-CoA <=> Crotonoyl-CoA. Butanoyl-CoA + NAD+ <=> Crotonoyl-CoA + NADH + H+ (R01171, EC 1.3.1.44). Catalysed by enoyl-[acyl-carrier protein] reductase / trans-2-enoyl-CoA reductase (NAD+): ATSB10_19020.
Butanoyl-CoA <=> Crotonoyl-CoA. Butanoyl-CoA + FAD <=> FADH2 + Crotonoyl-CoA (R01175, EC 1.3.8.7). Catalysed by acyl-CoA dehydrogenase: ATSB10_13660.
alpha-D-Glucose <=> beta-D-Glucose (R01602, EC 5.1.3.3). Catalysed by aldose 1-epimerase: ATSB10_27750, ATSB10_30960.
beta-D-Glucose <=> beta-D-Glucose 6-phosphate. ATP + beta-D-Glucose <=> ADP + beta-D-Glucose 6-phosphate (R01600, EC 2.7.1.2). Catalysed by glucokinase: ATSB10_26070, ATSB10_31400.
beta-D-Glucose <=> beta-D-Glucose 6-phosphate. Polyphosphate + beta-D-Glucose <=> Polyphosphate + beta-D-Glucose 6-phosphate (R02187, EC 2.7.1.63). Catalysed by polyphosphate glucokinase: ATSB10_00740.
alpha-D-Glucose <=> alpha-D-Glucose 6-phosphate. ATP + alpha-D-Glucose <=> ADP + alpha-D-Glucose 6-phosphate (R01786, EC 2.7.1.2). Catalysed by glucokinase: ATSB10_26070, ATSB10_31400.
(S)-3-Hydroxybutanoyl-CoA <=> Acetoacetyl-CoA. (S)-3-Hydroxybutanoyl-CoA + NAD+ <=> Acetoacetyl-CoA + NADH + H+ (R01975, EC 1.1.1.35). Catalysed by 3-hydroxyacyl-CoA dehydrogenase / enoyl-CoA hydratase / 3-hydroxybutyryl-CoA epimerase: ATSB10_08280.
alpha-D-Glucose <=> alpha-D-Glucose 6-phosphate. Polyphosphate + alpha-D-Glucose <=> Polyphosphate + alpha-D-Glucose 6-phosphate (R02189, EC 2.7.1.63). Catalysed by polyphosphate glucokinase: ATSB10_00740.
N-Acetylornithine <=> N-Acetyl-L-glutamate 5-semialdehyde. N-Acetylornithine + 2-Oxoglutarate <=> N-Acetyl-L-glutamate 5-semialdehyde + L-Glutamate (R02283, EC 2.6.1.11). Catalysed by acetylornithine/N-succinyldiaminopimelate aminotransferase: ATSB10_34230.
Prunasin <=> Mandelonitrile. Prunasin + H2O <=> Mandelonitrile + D-Glucose (R02558, EC 3.2.1.21). Catalysed by beta-glucosidase: ATSB10_09950, ATSB10_14000, ATSB10_14740, ATSB10_27870, ATSB10_28150; beta-glucosidase: ATSB10_26060.
Prunasin <=> Amygdalin. Prunasin + D-Glucose <=> Amygdalin + H2O (R02985, EC 3.2.1.21). Catalysed by beta-glucosidase: ATSB10_09950, ATSB10_14000, ATSB10_14740, ATSB10_27870, ATSB10_28150; beta-glucosidase: ATSB10_26060.
(S)-3-Hydroxybutanoyl-CoA <=> Crotonoyl-CoA. (S)-3-Hydroxybutanoyl-CoA <=> Crotonoyl-CoA + H2O (R03026, EC 4.2.1.150, 4.2.1.17). Catalysed by short-chain-enoyl-CoA hydratase: ATSB10_12260; 3-hydroxyacyl-CoA dehydrogenase / enoyl-CoA hydratase / 3-hydroxybutyryl-CoA epimerase: ATSB10_08280.
(S)-2-Methylbutanoyl-CoA <=> 2-Methylbut-2-enoyl-CoA. (S)-2-Methylbutanoyl-CoA + Acceptor <=> 2-Methylbut-2-enoyl-CoA + Reduced acceptor (R03172, EC 1.3.8.7). Catalysed by acyl-CoA dehydrogenase: ATSB10_13660.
Links (S)-2-Methylbutanoyl-CoA and CoA. (S)-2-Methylbutanoyl-CoA + Enzyme N6-(dihydrolipoyl)lysine <=> CoA + [Dihydrolipoyllysine-residue (2-methylpropanoyl)transferase] S-(2-methylbutanoyl)dihydrolipoyllysine (R03174, EC 2.3.1.168). Catalysed by 2-oxoisovalerate dehydrogenase E2 component (dihydrolipoyl transacylase): ATSB10_35660.
5-Phosphoribosylamine <=> 5'-Phosphoribosylglycinamide. ATP + 5-Phosphoribosylamine + Glycine <=> ADP + Orthophosphate + 5'-Phosphoribosylglycinamide (R04144, EC 6.3.4.13). Catalysed by phosphoribosylamine---glycine ligase: ATSB10_27330.
5'-Phosphoribosylglycinamide <=> 5'-Phosphoribosyl-N-formylglycinamide. 10-Formyltetrahydrofolate + 5'-Phosphoribosylglycinamide <=> Tetrahydrofolate + 5'-Phosphoribosyl-N-formylglycinamide (R04325, EC 2.1.2.2). Catalysed by phosphoribosylglycinamide formyltransferase 1: ATSB10_38600.
5'-Phosphoribosyl-N-formylglycinamide <=> 2-(Formamido)-N1-(5'-phosphoribosyl)acetamidine. ATP + 5'-Phosphoribosyl-N-formylglycinamide + L-Glutamine + H2O <=> ADP + Orthophosphate + 2-(Formamido)-N1-(5'-phosphoribosyl)acetamidine + L-Glutamate (R04463, EC 6.3.5.3). Catalysed by phosphoribosylformylglycinamidine synthase: ATSB10_37120.
2-(Formamido)-N1-(5'-phosphoribosyl)acetamidine <=> Aminoimidazole ribotide. ATP + 2-(Formamido)-N1-(5'-phosphoribosyl)acetamidine <=> ADP + Orthophosphate + Aminoimidazole ribotide (R04208, EC 6.3.3.1). Catalysed by phosphoribosylformylglycinamidine cyclo-ligase: ATSB10_38610.
Aminoimidazole ribotide <=> 5-Carboxyamino-1-(5-phospho-D-ribosyl)imidazole. ATP + Aminoimidazole ribotide + HCO3- <=> ADP + Orthophosphate + 5-Carboxyamino-1-(5-phospho-D-ribosyl)imidazole (R07404, EC 6.3.4.18). Catalysed by 5-(carboxyamino)imidazole ribonucleotide synthase: ATSB10_20800.
5-Carboxyamino-1-(5-phospho-D-ribosyl)imidazole <=> 1-(5-Phospho-D-ribosyl)-5-amino-4-imidazolecarboxylate (R07405, EC 5.4.99.18). Catalysed by 5-(carboxyamino)imidazole ribonucleotide mutase: ATSB10_20810.
1-(5-Phospho-D-ribosyl)-5-amino-4-imidazolecarboxylate <=> 1-(5'-Phosphoribosyl)-5-amino-4-(N-succinocarboxamide)-imidazole. ATP + 1-(5-Phospho-D-ribosyl)-5-amino-4-imidazolecarboxylate + L-Aspartate <=> ADP + Orthophosphate + 1-(5'-Phosphoribosyl)-5-amino-4-(N-succinocarboxamide)-imidazole (R04591, EC 6.3.2.6). Catalysed by phosphoribosylaminoimidazole-succinocarboxamide synthase: ATSB10_24590.
1-(5'-Phosphoribosyl)-5-amino-4-(N-succinocarboxamide)-imidazole <=> 1-(5'-Phosphoribosyl)-5-amino-4-imidazolecarboxamide. 1-(5'-Phosphoribosyl)-5-amino-4-(N-succinocarboxamide)-imidazole <=> Fumarate + 1-(5'-Phosphoribosyl)-5-amino-4-imidazolecarboxamide (R04559, EC 4.3.2.2). Catalysed by adenylosuccinate lyase: ATSB10_06270.
1-(5'-Phosphoribosyl)-5-amino-4-imidazolecarboxamide <=> 1-(5'-Phosphoribosyl)-5-formamido-4-imidazolecarboxamide. 10-Formyltetrahydrofolate + 1-(5'-Phosphoribosyl)-5-amino-4-imidazolecarboxamide <=> Tetrahydrofolate + 1-(5'-Phosphoribosyl)-5-formamido-4-imidazolecarboxamide (R04560, EC 2.1.2.3). Catalysed by phosphoribosylaminoimidazolecarboxamide formyltransferase / IMP cyclohydrolase: ATSB10_33720.
5'-Phosphoribosylglycinamide <=> 5'-Phosphoribosyl-N-formylglycinamide. Formate + ATP + 5'-Phosphoribosylglycinamide <=> ADP + Orthophosphate + 5'-Phosphoribosyl-N-formylglycinamide (R06974, EC 6.3.1.21). Catalysed by phosphoribosylglycinamide formyltransferase 2: ATSB10_18160.
(2S,3S)-3-Hydroxy-2-methylbutanoyl-CoA <=> 2-Methylacetoacetyl-CoA. (2S,3S)-3-Hydroxy-2-methylbutanoyl-CoA + NAD+ <=> 2-Methylacetoacetyl-CoA + NADH + H+ (R04203, EC 1.1.1.35). Catalysed by 3-hydroxyacyl-CoA dehydrogenase / enoyl-CoA hydratase / 3-hydroxybutyryl-CoA epimerase: ATSB10_08280.
(2S,3S)-3-Hydroxy-2-methylbutanoyl-CoA <=> 2-Methylbut-2-enoyl-CoA. (2S,3S)-3-Hydroxy-2-methylbutanoyl-CoA <=> 2-Methylbut-2-enoyl-CoA + H2O (R04204, EC 4.2.1.17). Catalysed by 3-hydroxyacyl-CoA dehydrogenase / enoyl-CoA hydratase / 3-hydroxybutyryl-CoA epimerase: ATSB10_08280.
2-Octaprenyl-6-methoxy-1,4-benzoquinone <=> 2-Octaprenyl-3-methyl-6-methoxy-1,4-benzoquinone. 2-Octaprenyl-6-methoxy-1,4-benzoquinone + S-Adenosyl-L-methionine <=> 2-Octaprenyl-3-methyl-6-methoxy-1,4-benzoquinone + S-Adenosyl-L-homocysteine (R04990). Catalysed by demethylmenaquinone methyltransferase / 2-methoxy-6-polyprenyl-1,4-benzoquinol methylase: ATSB10_26390.
Ethanol <=> Acetaldehyde. Ethanol + 2 Ferricytochrome c <=> 2 Ferrocytochrome c + Acetaldehyde + 2 H+ (R05198, EC 1.1.2.8). Catalysed by alcohol dehydrogenase (cytochrome c): ATSB10_32210.
2-Octaprenyl-3-methyl-5-hydroxy-6-methoxy-1,4-benzoquinone <=> Ubiquinone-8. 2-Octaprenyl-3-methyl-5-hydroxy-6-methoxy-1,4-benzoquinone + S-Adenosyl-L-methionine <=> Ubiquinone-8 + S-Adenosyl-L-homocysteine (R05614, EC 2.1.1.64). Catalysed by 2-polyprenyl-6-hydroxyphenyl methylase / 3-demethylubiquinone-9 3-methyltransferase: ATSB10_16530.
UDP-glucose <=> D-Glucose 1-phosphate. UTP + D-Glucose 1-phosphate <=> Diphosphate + UDP-glucose (R00289, EC 2.7.7.9). Catalysed by UTP--glucose-1-phosphate uridylyltransferase: ATSB10_11160.
D-Fructose <=> D-Fructose 6-phosphate. ATP + D-Fructose <=> ADP + D-Fructose 6-phosphate (R00760, EC 2.7.1.4). Catalysed by fructokinase: ATSB10_22570, ATSB10_30010.
Sucrose <=> D-Fructose. Sucrose + H2O <=> D-Fructose + D-Glucose (R00801, EC 3.2.1.20). Catalysed by alpha-glucosidase: ATSB10_00550, ATSB10_00560, ATSB10_00570, ATSB10_00630.
UDP-glucose <=> alpha,alpha'-Trehalose 6-phosphate. UDP-glucose + alpha-D-Glucose 6-phosphate <=> UDP + alpha,alpha'-Trehalose 6-phosphate (R02737, EC 2.4.1.15). Catalysed by trehalose 6-phosphate synthase: ATSB10_22350.
alpha,alpha'-Trehalose 6-phosphate <=> alpha,alpha-Trehalose. alpha,alpha'-Trehalose 6-phosphate + H2O <=> alpha,alpha-Trehalose + Orthophosphate (R02778, EC 3.1.3.12). Catalysed by trehalose 6-phosphate phosphatase: ATSB10_22330.
(S)-3-Methyl-2-oxopentanoic acid + Enzyme N6-(lipoyl)lysine <=> [Dihydrolipoyllysine-residue (2-methylpropanoyl)transferase] S-(2-methylbutanoyl)dihydrolipoyllysine + CO2 (R04225, EC 1.2.4.4). Catalysed by 2-oxoisovalerate dehydrogenase E1 component subunit alpha: ATSB10_35680; 2-oxoisovalerate dehydrogenase E1 component subunit beta: ATSB10_35670; 2-oxoisovalerate dehydrogenase E1 component: ATSB10_06750.
Prephytoene diphosphate <=> all-trans-Phytoene + Diphosphate (R07270, EC 2.5.1.32). Catalysed by 15-cis-phytoene synthase: ATSB10_16510.
Enzyme N6-(dihydrolipoyl)lysine + NAD+ <=> Enzyme N6-(lipoyl)lysine + NADH + H+ (R07618, EC 1.8.1.4). Catalysed by dihydrolipoyl dehydrogenase: ATSB10_06070, ATSB10_24740.

## Other genes on the map
ATSB10_09220: apolipoprotein acyltransferase [K12251; EC 3.5.1.53]

This pathway is Biosynthesis of secondary metabolites - Dyella thiooxydans.
KEGG pathway dtx01110

## Modules complete in this genome
Valine/isoleucine biosynthesis, pyruvate => valine / 2-oxobutanoate => isoleucine (M00019)
Shikimate pathway, phosphoenolpyruvate + erythrose-4P => chorismate (M00022)
Tryptophan biosynthesis, chorismate => tryptophan (M00023)
Phenylalanine biosynthesis, chorismate => phenylpyruvate => phenylalanine (M00024)
Riboflavin biosynthesis, plants and bacteria, GTP => riboflavin/FMN/FAD (M00125)
Histidine biosynthesis, PRPP => histidine (M00026)
Glyoxylate cycle (M00012)
Pantothenate biosynthesis, valine/L-aspartate => pantothenate (M00119)
Threonine biosynthesis, aspartate => homoserine => threonine (M00018)
Heme biosynthesis, plants and bacteria, glutamate => heme (M00121)
Leucine biosynthesis, 2-oxoisovalerate => 2-oxoisocaproate (M00432)
Siroheme biosynthesis, glutamyl-tRNA => siroheme (M00846)
dTDP-L-Rha biosynthesis, Glc-1P => dTDP-L-Rha (M00793)
